Glycerophospholipid metabolism in an organism or community that the file does not name
Subsystem of W289_S348.asm1 (Gibbons-Lab/2023_cdiff_venturelli), a genome-scale metabolic model of an organism or community that the file does not name. It holds 61 reactions and 3 genes.
The model file names no subsystems; reactions are grouped by the subsystem or pathway that their identifiers have in BiGG, VMH, KEGG or MetaCyc, so a group may be only a fragment of its pathway.

- 2-Acyl-sn-glycero-3-phosphoglycerol (n-C14:0) + ATP + Tetradecanoate (n-C14:0) => AMP + Phosphatidylglycerol (ditetradecanoyl, n-C14:0) + Diphosphate in the cytosol. 2-acyl-glycerophospho-glycerol acyltransferase (n-C14:0), no gene assigned.
- 2-Acyl-sn-glycero-3-phosphoglycerol (n-C16:0) + ATP + Hexadecanoate (n-C16:0) => AMP + Phosphatidylglycerol (dihexadecanoyl, n-C16:0) + Diphosphate in the cytosol. 2-acyl-glycerophospho-glycerol acyltransferase (n-C16:0), no gene assigned.
- 2-Acyl-sn-glycero-3-phosphoglycerol (n-C18:0) + ATP + Octadecanoate (n-C18:0) => AMP + Phosphatidylglycerol (dioctadecanoyl, n-C18:0) + Diphosphate in the cytosol. 2-acyl-glycerophospho-glycerol acyltransferase (n-C18:0), no gene assigned.
- 2-Acyl-sn-glycero-3-phosphoglycerol (n-C18:1) + ATP + Octadecenoate (n-C18:1) => AMP + Phosphatidylglycerol (dioctadec-11-enoyl, n-C18:1) + Diphosphate in the cytosol. 2-acyl-glycerophospho-glycerol acyltransferase (n-C18:1), no gene assigned.
- Dodecanoyl-ACP (n-C12:0ACP) + H+ + Phosphate => Acyl carrier protein + Dodecanoly-phosphate (n-C12:0) in the cytosol. Acyl-(acyl carrier protein):phosphate acyltransferase (C12:0), no gene assigned.
- Dodecanoly-phosphate (n-C12:0) + Glycerol 3-phosphate => 1-dodecanoyl-sn-glycerol 3-phosphate + H+ + Phosphate in the cytosol. Acyl-phosphate:glycerol-3-phosphate acyltransferase (C12:0), encoded by W289_S348_k141_34_89.
- 1-dodecanoyl-sn-glycerol 3-phosphate + Dodecanoyl-ACP (n-C12:0ACP) => Acyl carrier protein + 1,2-didodecanoyl-sn-glycerol 3-phosphate in the cytosol. 1-tetradecanoyl-sn-glycerol 3-phosphate O-acyltransferase (n-C12:0) (EC 2.3.1.51), no gene assigned.
- CTP + H+ + 1,2-didodecanoyl-sn-glycerol 3-phosphate => CDP-1,2-didodecanoylglycerol + Diphosphate in the cytosol. CDP-diacylglycerol synthetase (n-C12:0) (EC 2.7.7.41), encoded by W289_S348_k141_6_262.
- CDP-1,2-didodecanoylglycerol + H2O => CMP + 2 H+ + 1,2-didodecanoyl-sn-glycerol 3-phosphate in the cytosol. CDP-Diacylglycerol pyrophostatase (n-C12:0) (EC 3.6.1.26), no gene assigned.
- H+ + Phosphate + Cis-tetradec-7-enoyl-[acyl-carrier protein] (n-C14:1) => Acyl carrier protein + Tetradecanoyl-phosphate (n-C14:1) in the cytosol. Acyl-(acyl carrier protein):phosphate acyltransferase (C14:1), no gene assigned.
- Glycerol 3-phosphate + Tetradecanoyl-phosphate (n-C14:1) => 1-tetradec-7-enoyl-sn-glycerol 3-phosphate + H+ + Phosphate in the cytosol. Acyl-phosphate:glycerol-3-phosphate acyltransferase (C14:1), encoded by W289_S348_k141_34_89.
- 1-tetradec-7-enoyl-sn-glycerol 3-phosphate + Cis-tetradec-7-enoyl-[acyl-carrier protein] (n-C14:1) => Acyl carrier protein + 1,2-ditetradec-7-enoyl-sn-glycerol 3-phosphate in the cytosol. 1-tetradec-7-enoyl-sn-glycerol 3-phosphate O-acyltransferase (n-C14:1) (EC 2.3.1.51), no gene assigned.
- H+ + Cis-hexadec-9-enoyl-[acyl-carrier protein] (n-C16:1) + Phosphate => Acyl carrier protein + Hexadecanoyl-phosphate (n-C16:1) in the cytosol. Acyl-(acyl carrier protein):phosphate acyltransferase (C16:1), no gene assigned.
- Glycerol 3-phosphate + Hexadecanoyl-phosphate (n-C16:1) => 1-hexadec-9-enoyl-sn-glycerol 3-phosphate + H+ + Phosphate in the cytosol. Acyl-phosphate:glycerol-3-phosphate acyltransferase (C16:1), encoded by W289_S348_k141_34_89.
- 1-hexadec-9-enoyl-sn-glycerol 3-phosphate + Cis-hexadec-9-enoyl-[acyl-carrier protein] (n-C16:1) => Acyl carrier protein + 1,2-dihexadec-9-enoyl-sn-glycerol 3-phosphate in the cytosol. 1-hexadec-7-enoyl-sn-glycerol 3-phosphate O-acyltransferase (n-C16:1) (EC 2.3.1.51), no gene assigned.
- CTP + H+ + 1,2-dihexadec-9-enoyl-sn-glycerol 3-phosphate => CDP-1,2-dihexadec-9-enoylglycerol + Diphosphate in the cytosol. CDP-diacylglycerol synthetase (n-C16:1) (EC 2.7.7.41), encoded by W289_S348_k141_6_262.
- CDP-1,2-dihexadec-9-enoylglycerol + Glycerol 3-phosphate => CMP + H+ + Phosphatidylglycerophosphate (dihexadec-9-enoyl, n-C16:1) in the cytosol. Phosphatidylglycerol synthase (n-C16:1) (EC 2.7.8.5), no gene assigned.
- H2O + Phosphatidylglycerophosphate (dihexadec-9-enoyl, n-C16:1) => Phosphatidylglycerol (dihexadec-9-enoyl, n-C16:1) + Phosphate in the cytosol. Phosphatidylglycerol phosphate phosphatase (n-C16:1) (EC 3.1.3.27), no gene assigned.
- CDP-1,2-dihexadec-9-enoylglycerol + L-Serine => CMP + H+ + Phosphatidylserine (dihexadec-9-enoyl, n-C16:1) in the cytosol. Phosphatidylserine syntase (n-C16:1) (EC 2.7.8.8), no gene assigned.
- H+ + Phosphatidylserine (dihexadec-9-enoyl, n-C16:1) => CO2 + Phosphatidylethanolamine (dihexadec-9enoyl, n-C16:1) in the cytosol. Phosphatidylserine decarboxylase (n-C16:1) (EC 4.1.1.65), no gene assigned.
- 1,2-Diacyl-sn-glycerol (ditetradecanoyl, n-C14:0) + ATP => ADP + H+ + 1,2-ditetradecanoyl-sn-glycerol 3-phosphate in the cytosol. Diacylglycerol kinase (n-C14:0), no gene assigned.
- CTP + H+ + 1,2-ditetradecanoyl-sn-glycerol 3-phosphate => CDP-1,2-ditetradecanoylglycerol + Diphosphate in the cytosol. CDP-diacylglycerol synthetase (n-C14:0) (EC 2.7.7.41), encoded by W289_S348_k141_6_262.
- CDP-1,2-ditetradecanoylglycerol + H2O => CMP + 2 H+ + 1,2-ditetradecanoyl-sn-glycerol 3-phosphate in the cytosol. CDP-Diacylglycerol pyrophostatase (n-C14:0) (EC 3.6.1.26), no gene assigned.
- 1,2-Diacyl-sn-glycerol (dihexadecanoyl, n-C16:0) + ATP => ADP + H+ + 1,2-dihexadecanoyl-sn-glycerol 3-phosphate in the cytosol. Diacylglycerol kinase (n-C16:0) (EC 2.7.1.107), no gene assigned.
- CTP + H+ + 1,2-dihexadecanoyl-sn-glycerol 3-phosphate => CDP-1,2-dihexadecanoylglycerol + Diphosphate in the cytosol. CDP-diacylglycerol synthetase (n-C16:0) (EC 2.7.7.41), encoded by W289_S348_k141_6_262.
- CDP-1,2-dihexadecanoylglycerol + H2O => CMP + 2 H+ + 1,2-dihexadecanoyl-sn-glycerol 3-phosphate in the cytosol. CDP-Diacylglycerol pyrophostatase (n-C16:0) (EC 3.6.1.26), no gene assigned.
- 1,2-Diacyl-sn-glycerol (dihexadec-9-enoyl, n-C16:1) + ATP => ADP + H+ + 1,2-dihexadec-9-enoyl-sn-glycerol 3-phosphate in the cytosol. Diacylglycerol kinase (n-C16:1), no gene assigned.
- 1,2-Diacyl-sn-glycerol (dioctadecanoyl, n-C18:0) + ATP => ADP + H+ + 1,2-dioctadecanoyl-sn-glycerol 3-phosphate in the cytosol. Diacylglycerol kinase (n-C18:0), no gene assigned.
- CTP + H+ + 1,2-dioctadecanoyl-sn-glycerol 3-phosphate => CDP-1,2-dioctadecanoylglycerol + Diphosphate in the cytosol. CDP-diacylglycerol synthetase (n-C18:0) (EC 2.7.7.41), encoded by W289_S348_k141_6_262.
- CDP-1,2-dioctadecanoylglycerol + H2O => CMP + 2 H+ + 1,2-dioctadecanoyl-sn-glycerol 3-phosphate in the cytosol. CDP-Diacylglycerol pyrophostatase (n-C18:0) (EC 3.6.1.26), no gene assigned.
- 1,2-Diacyl-sn-glycerol (dioctadec-11-enoyl, n-C18:1) + ATP => ADP + H+ + 1,2-dioctadec-11-enoyl-sn-glycerol 3-phosphate in the cytosol. Diacylglycerol kinase (n-C18:1), no gene assigned.
- CTP + H+ + 1,2-dioctadec-11-enoyl-sn-glycerol 3-phosphate => CDP-1,2-dioctadec-11-enoylglycerol + Diphosphate in the cytosol. CDP-diacylglycerol synthetase (n-C18:1) (EC 2.7.7.41), encoded by W289_S348_k141_6_262.
- CDP-1,2-dioctadec-11-enoylglycerol + H2O => CMP + 2 H+ + 1,2-dioctadec-11-enoyl-sn-glycerol 3-phosphate in the cytosol. CDP-Diacylglycerol pyrophostatase (n-C18:1) (EC 3.6.1.26), no gene assigned.
- 2-dodecanoyl-sn-glycerol 3-phosphate + H2O => Dodecanoate (n-C12:0) + Glycerol 3-phosphate + 2 H+ in the cytosol. Lysophospholipase L2 (2-acylglycerophosphotidate, n-C12:0) (EC 3.1.1.5), no gene assigned.
- 2-Acyl-sn-glycero-3-phosphoethanolamine (n-C12:0) + ATP + Dodecanoate (n-C12:0) => AMP + Phosphatidylethanolamine (didodecanoyl, n-C12:0) + Diphosphate in the cytosol. 2-acyl-glycerophospho-ethanolamine acyltransferase (n-C12:0), no gene assigned.
- 2-Acyl-sn-glycero-3-phosphoglycerol (n-C12:0) + ATP + Dodecanoate (n-C12:0) => AMP + Phosphatidylglycerol (didodecanoyl, n-C12:0) + Diphosphate in the cytosol. 2-acyl-glycerophospho-glycerol acyltransferase (n-C12:0), no gene assigned.
- Glycerol 3-phosphate + Cis-hexadec-9-enoyl-[acyl-carrier protein] (n-C16:1) => 1-hexadec-9-enoyl-sn-glycerol 3-phosphate + Acyl carrier protein in the cytosol. Glycerol-3-phosphate acyltransferase (C16:1) (EC 2.3.1.15), encoded by W289_S348_k141_34_89.
- 2-tetradec-7-enoyl-sn-glycerol 3-phosphate + H2O => Glycerol 3-phosphate + 2 H+ + Tetradecenoate (n-C14:1) in the cytosol. Lysophospholipase L2 (2-acylglycerophosphotidate, n-C14:1) (EC 3.1.1.5), no gene assigned.
- 2-Acyl-sn-glycero-3-phosphoethanolamine (n-C14:1) + ATP + Tetradecenoate (n-C14:1) => AMP + Phosphatidylethanolamine (ditetradec-7-enoyl, n-C14:1) + Diphosphate in the cytosol. 2-acyl-glycerophospho-ethanolamine acyltransferase (n-C14:1), no gene assigned.
- 2-Acyl-sn-glycero-3-phosphoglycerol (n-C14:1) + ATP + Tetradecenoate (n-C14:1) => AMP + Phosphatidylglycerol (ditetradec-7-enoyl, n-C14:1) + Diphosphate in the cytosol. 2-acyl-glycerophospho-glycerol acyltransferase (n-C14:1), no gene assigned.
- 2-Acyl-sn-glycero-3-phosphoethanolamine (n-C16:1) + H2O => Sn-Glycero-3-phosphoethanolamine + H+ + Hexadecenoate (n-C16:1) in the cytosol. Lysophospholipase L2 (2-acylglycerophosphoethanolamine, n-C16:1), no gene assigned.
- Sn-Glycero-3-phosphoethanolamine + H2O => Ethanolamine + Glycerol 3-phosphate + H+ in the cytosol. Glycerophosphodiester phosphodiesterase (Glycerophosphoethanolamine) (EC 3.1.4.2, 3.1.4.46), encoded by W289_S348_k141_6_353.
- 2-Acyl-sn-glycero-3-phosphoglycerol (n-C16:1) + H2O => Glycerophosphoglycerol + H+ + Hexadecenoate (n-C16:1) in the cytosol. Lysophospholipase L2 (2-acylglycerophosphoglycerol, n-C16:1), no gene assigned.
- Glycerophosphoglycerol + H2O => Glycerol 3-phosphate + Glycerol + H+ in the cytosol. Glycerophosphodiester phosphodiesterase (Glycerophosphoglycerol) (EC 3.1.4.46), encoded by W289_S348_k141_6_353.
- H2O + 1,2-ditetradecanoyl-sn-glycerol 3-phosphate => 1,2-Diacyl-sn-glycerol (ditetradecanoyl, n-C14:0) + Phosphate in the periplasm. Phosphatidate phosphatase (periplasmic, n-C14:0), no gene assigned.
- H2O + 1,2-dihexadecanoyl-sn-glycerol 3-phosphate => 1,2-Diacyl-sn-glycerol (dihexadecanoyl, n-C16:0) + Phosphate in the periplasm. Phosphatidate phosphatase (periplasmic, n-C16:0) (EC 3.1.3.4), no gene assigned.
- H2O + 1,2-dihexadec-9-enoyl-sn-glycerol 3-phosphate => 1,2-Diacyl-sn-glycerol (dihexadec-9-enoyl, n-C16:1) + Phosphate in the periplasm. Phosphatidate phosphatase (periplasmic, n-C16:1), no gene assigned.
- H2O + 1,2-dioctadecanoyl-sn-glycerol 3-phosphate => 1,2-Diacyl-sn-glycerol (dioctadecanoyl, n-C18:0) + Phosphate in the periplasm. Phosphatidate phosphatase (periplasmic, n-C18:0), no gene assigned.
- H2O + 1,2-dioctadec-11-enoyl-sn-glycerol 3-phosphate => 1,2-Diacyl-sn-glycerol (dioctadec-11-enoyl, n-C18:1) + Phosphate in the periplasm. Phosphatidate phosphatase (periplasmic, n-C18:1), no gene assigned.
- H2O + 1,2-didodecanoyl-sn-glycerol 3-phosphate => 2-dodecanoyl-sn-glycerol 3-phosphate + Dodecanoate (n-C12:0) in the periplasm. Phospholipase A1 (phosphatidate, n-C12:0) (periplasm) (EC 3.1.1.32), no gene assigned.
- H2O + 1,2-ditetradec-7-enoyl-sn-glycerol 3-phosphate => 2-tetradec-7-enoyl-sn-glycerol 3-phosphate + Tetradecenoate (n-C14:1) in the periplasm. Phospholipase A1 (phosphatidate, n-C14:1) (periplasm) (EC 3.1.1.32), no gene assigned.
- H2O + Phosphatidylethanolamine (didodecanoyl, n-C12:0) => 2-Acyl-sn-glycero-3-phosphoethanolamine (n-C12:0) + Dodecanoate (n-C12:0) + H+ in the periplasm. Phospholipase A1 (phosphatidylethanolamine, n-C12:0) (periplasm), no gene assigned.
- H2O + Phosphatidylethanolamine (ditetradec-7-enoyl, n-C14:1) => 2-Acyl-sn-glycero-3-phosphoethanolamine (n-C14:1) + H+ + Tetradecenoate (n-C14:1) in the periplasm. Phospholipase A1 (phosphatidylethanolamine, n-C14:1) (periplasm), no gene assigned.
- H2O + Phosphatidylethanolamine (dihexadec-9enoyl, n-C16:1) => 2-Acyl-sn-glycero-3-phosphoethanolamine (n-C16:1) + H+ + Hexadecenoate (n-C16:1) in the periplasm. Phospholipase A1 (phosphatidylethanolamine, n-C16:1) (periplasm), no gene assigned.
- H2O + Phosphatidylglycerol (didodecanoyl, n-C12:0) => 2-Acyl-sn-glycero-3-phosphoglycerol (n-C12:0) + Dodecanoate (n-C12:0) + H+ in the periplasm. Phospholipase A1 (phosphatidylglycerol, n-C12:0) (periplasm), no gene assigned.
- H2O + Phosphatidylglycerol (ditetradecanoyl, n-C14:0) => 2-Acyl-sn-glycero-3-phosphoglycerol (n-C14:0) + H+ + Tetradecanoate (n-C14:0) in the periplasm. Phospholipase A1 (phosphatidylglycerol, n-C14:0) (periplasm), no gene assigned.
- H2O + Phosphatidylglycerol (ditetradec-7-enoyl, n-C14:1) => 2-Acyl-sn-glycero-3-phosphoglycerol (n-C14:1) + H+ + Tetradecenoate (n-C14:1) in the periplasm. Phospholipase A1 (phosphatidylglycerol, n-C14:1) (periplasm), no gene assigned.
- H2O + Phosphatidylglycerol (dihexadecanoyl, n-C16:0) => 2-Acyl-sn-glycero-3-phosphoglycerol (n-C16:0) + H+ + Hexadecanoate (n-C16:0) in the periplasm. Phospholipase A1 (phosphatidylglycerol, n-C16:0) (periplasm), no gene assigned.
- H2O + Phosphatidylglycerol (dihexadec-9-enoyl, n-C16:1) => 2-Acyl-sn-glycero-3-phosphoglycerol (n-C16:1) + H+ + Hexadecenoate (n-C16:1) in the periplasm. Phospholipase A1 (phosphatidylglycerol, n-C16:1) (periplasm), no gene assigned.
- H2O + Phosphatidylglycerol (dioctadecanoyl, n-C18:0) => 2-Acyl-sn-glycero-3-phosphoglycerol (n-C18:0) + H+ + Octadecanoate (n-C18:0) in the periplasm. Phospholipase A1 (phosphatidylglycerol, n-C18:0) (periplasm), no gene assigned.
- H2O + Phosphatidylglycerol (dioctadec-11-enoyl, n-C18:1) => 2-Acyl-sn-glycero-3-phosphoglycerol (n-C18:1) + H+ + Octadecenoate (n-C18:1) in the periplasm. Phospholipase A1 (phosphatidylglycerol, n-C18:1) (periplasm), no gene assigned.

Genes: W289_S348_k141_34_89, W289_S348_k141_6_262, W289_S348_k141_6_353